Cardiolipin Biosynthesis CL(i-14:0/i-15:0/a-13:0/i-20:0)[rac] (SMP0434737)

Organism: Homo sapiens
Category: Metabolite Pathway / Metabolic

Summary
Cardiolipin (CL) is an important component of the inner mitochondrial membrane where it constitutes about 20% of the total lipid composition. It is essential for the optimal function of numerous enzymes that are involved in mitochondrial energy metabolism (Wikipedia). Cardiolipin biosynthesis occurs mainly in the mitochondria, but there also exists an alternative synthesis route for CDP-diacylglycerol that takes place in the endoplasmic reticulum. This second route may supplement this pathway. All membrane-localized enzymes are coloured dark green in the image. First, dihydroxyacetone phosphate (or glycerone phosphate) from glycolysis is used by the cytosolic enzyme glycerol-3-phosphate dehydrogenase [NAD(+)] to synthesize sn-glycerol 3-phosphate. Second, the mitochondrial outer membrane enzyme glycerol-3-phosphate acyltransferase esterifies an acyl-group to the sn-1 position of sn-glycerol 3-phosphate to form 1-acyl-sn-glycerol 3-phosphate (lysophosphatidic acid or LPA). Third, the enzyme 1-acyl-sn-glycerol-3-phosphate acyltransferase converts LPA into phosphatidic acid (PA or 1,2-diacyl-sn-glycerol 3-phosphate) by esterifying an acyl-group to the sn-2 position of the glycerol backbone. PA is then transferred to the inner mitochondrial membrane to continue cardiolipin synthesis. Fourth, magnesium-dependent phosphatidate cytidylyltransferase catalyzes the conversion of PA into CDP-diacylglycerol. Fifth, CDP-diacylglycerol--glycerol-3-phosphate 3-phosphatidyltransferase synthesizes phosphatidylglycerophosphate (PGP). Sixth, phosphatidylglycerophosphatase and protein-tyrosine phosphatase dephosphorylates PGP to form phosphatidylglycerol (PG). Last, cardiolipin synthase catalyzes the synthesis of cardiolipin by transferring a phosphatidyl group from a second CDP-diacylglycerol to PG. It requires a divalent metal cation cofactor.

Reactions among these elements
1. Dihydroxyacetone phosphate + NADH => Glycerol 3-phosphate + NAD; catalysed by Glycerol-3-phosphate dehydrogenase [NAD(+)], cytoplasmic (GPD1)
2. Isotetradecanoyl-CoA + Glycerol 3-phosphate => Coenzyme A + LysoPA(i-14:0/0:0); catalysed by Glycerol-3-phosphate acyltransferase (GPAM)
3. LysoPA(i-14:0/0:0) + Isopentadecanoyl-CoA => PA(i-14:0/i-15:0) + Coenzyme A; catalysed by 1-Acyl-sn-glycerol-3-phosphate acyltransferase epsilon (AGPAT5)
4. Cytidine triphosphate + PA(i-14:0/i-15:0) => Pyrophosphate + CDP-DG(i-14:0/i-15:0); catalysed by Phosphatidate cytidylyltransferase 2 (CDS2)
5. CDP-DG(i-14:0/i-15:0) + Glycerol 3-phosphate => PGP(i-14:0/i-15:0) + Cytidine monophosphate; catalysed by CDP-diacylglycerol--glycerol-3-phosphate 3-phosphatidyltransferase, mitochondrial (PGS1)

Proteins
Glycerol-3-phosphate dehydrogenase [NAD(+)], cytoplasmic (GPD1, P21695); 1-Acyl-sn-glycerol-3-phosphate acyltransferase epsilon (AGPAT5, Q9NUQ2); Phosphatidate cytidylyltransferase 2 (CDS2, O95674); CDP-diacylglycerol--glycerol-3-phosphate 3-phosphatidyltransferase, mitochondrial (PGS1, Q32NB8); Phosphatidylglycerophosphatase and protein-tyrosine phosphatase 1 (PTPMT1, Q8WUK0); Cardiolipin synthase (CRLS1, Q9UJA2); Glycerol-3-phosphate acyltransferase

Genes in the diagram
GPAM

Metabolites
CDP-DG(a-13:0/i-20:0); CDP-DG(i-14:0/i-15:0); Coenzyme A; Cytidine monophosphate; Cytidine triphosphate; Dihydroxyacetone phosphate; Glycerol 3-phosphate; Hydrogen Ion; Isopentadecanoyl-CoA; Isotetradecanoyl-CoA; LysoPA(i-14:0/0:0); NAD; NADH; PA(i-14:0/i-15:0); PG(16:0/16:0); PGP(i-14:0/i-15:0); Phosphate; Pyrophosphate; Water

References
PMID 16678169, PMID 21173190, PMID 22409430, PMID 18238778, PMID 24549054, PMID 7772607, PMID 14702039, PMID 17974005